312175.13 (emmamglass/PATHGENN): Porphyrin and chlorophyll metabolism
Organism: Leptospira interrogans serovar Bataviae
47 reactions and 47 genes.
The model file names no subsystems; reactions are grouped by the subsystem or pathway that their identifiers have in BiGG, VMH, KEGG or MetaCyc, so a group may be only a fragment of its pathway.
The model names genes by KEGG entries, such as tto:Thethe_02117. These are probably homologs, not this organism's own genes.

1. ATP:cobinamide Cobeta-adenosyltransferase, EC 2.5.1.17
   Cobinamide + ATP <-> Triphosphate + Adenosyl cobinamide  (cytosol)
   Genes: tto:Thethe_02117 or lil:LB_155 or lic:LIC_11534

2. ATP:cob(I)yrinic acid-a,c-diamide Cobeta-adenosyltransferase, EC 2.5.1.17
   Cob(I)yrinate diamide + ATP <-> Adenosyl cobyrinate diamide + Triphosphate  (cytosol)
   Genes: tto:Thethe_02117 or lil:LB_155 or lic:LIC_11534

3. Atp:Cob(I)Alamin Co-Beta-Adenosyltransferase, EC 2.5.1.17
   Cbl + ATP <-> Calomide + Triphosphate  (cytosol)
   Genes: tto:Thethe_02117 or lil:LB_155 or lic:LIC_11534

4. Cobs, EC 2.7.8.26
   Adenosylcobinamide-GDP + alpha-Ribazole <-> H+ + GMP + Calomide  (cytosol)
   Genes: lil:LA_4205

5. adenosylcobyric acid synthase (glutamine-hydrolysing), EC 6.3.5.10
   4 H2O + 4 ATP + 4 L-Glutamine + Adenosyl cobyrinate diamide <-> Adenosylcobyric acid + 4 ADP + 4 Phosphate + 4 L-Glutamate + 4 H+  (cytosol)
   Genes: lil:LB_151

6. Cobyrinate:L-Glutamine Amido-Ligase (Adp-Forming), EC 6.3.5.11
   Cobyrinate + 2 H2O + 2 ATP + 2 L-Glutamine <-> 2 ADP + 2 Phosphate + 2 L-Glutamate + 2 H+ + Cob(II)yrinate diamide  (cytosol)
   Genes: lic:LIC_20124

7. rxn06887, EC 6.3.5.9
   Hydrogenobyrinate + 2 H2O + 2 ATP + 2 L-Glutamine <-> 2 ADP + 2 Phosphate + 2 L-Glutamate + 2 H+ + Hydrogenobyrinate diamide  (cytosol)
   Genes: lic:LIC_20124

8. Hydrogenobyrinic-Acid-A,C-Diamide:Cobalt Cobalt-Ligase (Adp-Forming), EC 6.6.1.2
   Co2+ + Hydrogenobyrinate diamide + H2O + ATP <-> Cob(II)yrinate diamide + ADP + Phosphate + 5 H+  (cytosol)
   Genes: deu:DBW_0325

9. adenosylcobinamide amidohydrolase, EC 3.5.1.90
   1-Aminopropan-2-ol + Adenosylcobyric acid <-> H2O + Adenosyl cobinamide  (cytosol)
   Genes: fnf:BSQ88_02390

10. adenosylcobyric acid:(R)-1-aminopropan-2-ol ligase (ADP-forming), EC 6.3.1.10
   ATP + 1-Aminopropan-2-ol + Adenosylcobyric acid <-> ADP + Phosphate + H+ + Adenosyl cobinamide  (cytosol)
   Genes: lil:LB_150

11. rxn04413, EC 2.7.1.156
   GTP + Adenosyl cobinamide <-> GDP + H+ + Adenosyl cobinamide phosphate  (cytosol)
   Genes: lil:LB_152

12. Adenosylcobinamide-Phosphate Synthase, EC 6.3.1.10
   (R)-1-Aminopropan-2-yl phosphate + ATP + Adenosylcobyric acid <-> Adenosyl cobinamide phosphate + ADP + Phosphate + H+  (cytosol)
   Genes: lil:LB_150

13. Adenosyl cobinamide phosphate guanyltransferase, EC 2.7.7.62
   GTP + Adenosyl cobinamide phosphate <-> Adenosylcobinamide-GDP + PPi  (cytosol)
   Genes: lil:LB_152

14. Adenosyl cobinamide kinase, EC 2.7.1.156
   Adenosyl cobinamide + ATP <-> Adenosyl cobinamide phosphate + ADP + H+  (cytosol)
   Genes: lil:LB_152

15. (S)-4-Amino-5-oxopentanoate 4,5-aminomutase, EC 5.4.3.8
   L-Glutamate1-semialdehyde <-> 5-Aminolevulinate  (cytosol)
   Genes: lic:LIC_20011 or dsx:GD604_01420 or apre:CNX65_15855 or tee:Tel_08575

16. 5-Aminolevulinate hydro-lyase(adding 5-aminolevulinate and, EC 4.2.1.24
   2 5-Aminolevulinate -> Porphobilinogen + 2 H2O + H+  (cytosol)
   Genes: lis:LIL_20009

17. (4-[2-carboxyethyl]-3-[carboxymethyl]pyrrol-2-yl)methyltransferase (hydrolysing), EC 2.5.1.61, 4.3.1.8
   H2O + 4 Porphobilinogen -> 4 NH3 + Hydroxymethylbilane  (cytosol)
   Genes: lil:LB_011

18. Hydroxymethylbilane hydro-lyase(cyclizing), EC 4.2.1.75
   Hydroxymethylbilane <-> UroporphyrinogenIII + H2O  (cytosol)
   Genes: ial:IALB_0540

19. Uroporphyrinogen Iii Decarboxylase, EC 4.1.1.37
   4 H+ + UroporphyrinogenIII -> 4 CO2 + CoproporphyrinogenIII  (cytosol)
   Genes: lil:LB_016

20. Coproporphyrinogen-Iii:S-Adenosyl-L-Methionine Oxidoreductase(Decarboxylating), EC 1.3.98.3, 1.3.99.22
   CoproporphyrinogenIII + 2 S-Adenosyl-L-methionine <-> ProtoporphyrinogenIX + 2 CO2 + 2 L-Methionine + 2 5'-Deoxyadenosine  (cytosol)
   Genes: csr:Cspa_c34350 or lil:LB_017 or fnf:BSQ88_05960

21. Protoporphyrinogen Oxidase (Ppox), EC 1.3.3.4
   3 O2 + 2 ProtoporphyrinogenIX <-> 6 H2O + 2 Protoporphyrin  (cytosol)
   Genes: lic:LIC_20017

22. Magnesium-protoporphyrin IX chelatase, EC 6.6.1.1
   Mg + Protoporphyrin + H2O + ATP <-> Mg-protoporphyrin IX + ADP + Phosphate + 3 H+  (cytosol)
   Genes: mka:MK0192 or tpz:Tph_c17350 or paut:Pdca_14000

23. FCLT, EC 4.99.1.1
   Protoporphyrin + Fe2+ <-> Heme + 2 H+  (cytosol)
   Genes: lis:LIL_20018

24. Heme O Biosynthesis, EC 2.5.1.-
   H2O + Heme + Farnesyldiphosphate <-> hemeO + PPi + H+  (cytosol)
   Genes: lil:LA_0237

25. Uroporphyrinogen Methyltransferase, EC 2.1.1.107
   2 S-Adenosyl-L-methionine + UroporphyrinogenIII <-> 2 S-Adenosyl-homocysteine + H+ + Precorrin 2  (cytosol)
   Genes: lis:LIL_13474

26. S-Adenosyl-L-Methionine:Cobalt-Precorrin-5B (C1)-Methyltransferase, EC 2.1.1.195
   S-Adenosyl-L-methionine + Cobalt-precorrin 5B <-> S-Adenosyl-homocysteine + Cobalt-precorrin 6 + H+  (cytosol)
   Genes: lic:LIC_20132 or pth:PTH_0951

27. S-Adenosyl-L-methionine:precorrin-3B C17-methyltransferase, EC 2.1.1.131
   Precorrin 3B + S-Adenosyl-L-methionine <-> Precorrin 4 + S-Adenosyl-homocysteine + 2 H+  (cytosol)
   Genes: ful:C4N20_15045 or lis:LIL_20138

28. precorrin-3B C17-methyltransferase, EC 2.1.1.131
   Cobalt-precorrin 3 + S-Adenosyl-L-methionine <-> Cobalt-precorrin 4 + S-Adenosyl-homocysteine + H+  (cytosol)
   Genes: ful:C4N20_15045 or lis:LIL_20138

29. S-Adenosyl-L-methionine:precorrin-4 C20-methyltransferase, EC 2.1.1.130
   S-Adenosyl-L-methionine + Precorrin 2 <-> Precorrin 3A + S-Adenosyl-homocysteine + H+  (cytosol)
   Genes: lic:LIC_20129

30. S-adenosyl-L-methionine:cobalt-factor-II C20-methyltransferase, EC 2.1.1.151
   S-Adenosyl-L-methionine + Cobalt-precorrin 2 <-> Cobalt-factor III + S-Adenosyl-homocysteine + H+  (cytosol)
   Genes: lic:LIC_20129

31. S-adenosyl-L-methionine:precorrin-4 C11 methyltransferase, EC 2.1.1.133
   S-Adenosyl-L-methionine + Precorrin 4 <-> Precorrin 5 + S-Adenosyl-homocysteine + H+  (cytosol)
   Genes: lil:LB_156

32. Precorrin-4 C11-Methyltransferase, EC 2.1.1.133
   S-Adenosyl-L-methionine + Cobalt-precorrin 4 <-> S-Adenosyl-homocysteine + Cobalt-precorrin 5  (cytosol)
   Genes: lil:LB_156

33. S-Adenosyl-L-Methionine:1-Precorrin-6Y C5,15-Methyltransferase (C-12-Decarboxylating), EC 2.1.1.132
   Precorrin 6B + 2 S-Adenosyl-L-methionine <-> Precorrin 8 + CO2 + 2 S-Adenosyl-homocysteine + 2 H+  (cytosol)
   Genes: lil:LB_160

34. Precorrin 8X 11,12-methylmutase, EC 5.4.1.2, 5.4.99.61
   Precorrin 8 + 3 H+ <-> Hydrogenobyrinate  (cytosol)
   Genes: lic:LIC_20131

35. Cobalt-Precorrin5A Hydrolase, EC 3.7.1.12
   Cobalt-precorrin 5 + H2O <-> H+ + Acetaldehyde + Cobalt-precorrin 5B  (cytosol)
   Genes: lic:LIC_20128

36. S-Adenosyl-L-methionine:uroporphyrin-III C-methyltransferase, EC 1.3.1.76
   Precorrin 2 + NAD <-> NADH + 2 H+ + Sirohydrochlorin  (cytosol)
   Genes: lil:LA_4217

37. Sirohydrochlorin Ferrochelatase, EC 4.99.1.4
   Sirohydrochlorin + Fe2+ <-> Siroheme + 2 H+  (cytosol)
   Genes: lil:LA_4217

38. Anaerobic Cobalt Chelatase, EC 4.99.1.3
   Co2+ + Sirohydrochlorin <-> Cobalt-precorrin 2 + 2 H+  (cytosol)
   Genes: cfus:CYFUS_006241 or lbj:LBJ_4177 or kal:KALB_1452

39. RXN-5285, EC 1.3.1.33
   Divinylprotochlorophyllide + NADPH + H+ <-> Divinyl chlorophyllide a + NADP  (cytosol)
   Genes: prm:EW15_1629

40. Chlorophyllide-a:NADP+ 7,8-oxidoreductase, EC 1.3.1.33
   Chlorophyllide + NADP <-> Protochlorophyllide + NADPH + H+  (cytosol)
   Genes: prm:EW15_1629

41. RXN-10642, EC 4.1.1.37
   UroporphyrinogenI + 4 H+ -> CoproporphyrinogenI + 4 CO2  (cytosol)
   Genes: lil:LB_016

42. precorrin-8X methylmutase, EC 5.4.1.2, 5.4.99.60
   Cobalt-precorrin 8 <-> H+ + Cobyrinate  (cytosol)
   Genes: lic:LIC_20131

43. Ferroxidase, Iron Ii:Oxygen Oxidoreductase, EC 1.16.3.1
   O2 + 4 H+ + 4 Fe2+ <-> 4 fe3 + 2 H2O  (cytosol)
   Genes: lil:LA_2690

44. CobT, EC 2.4.2.21
   Dimethylbenzimidazole + Nicotinate ribonucleotide <-> H+ + Niacin + alpha-Ribazole 5'-phosphate  (cytosol)
   Genes: lil:LA_4204

45. alpha-ribazole 5-phosphate phosphatase, EC 3.1.3.73
   alpha-Ribazole 5'-phosphate + H2O -> alpha-Ribazole + Phosphate  (cytosol)
   Genes: ccj:UL81_08255 or lic:LIC_13358

46. Bilirubin:NAD+ oxidoreductase, EC 1.3.1.24
   Bilirubin + NAD <-> Biliverdin + NADH + H+  (cytosol)
   Genes: ctm:Cabther_A1380

47. Biliverdin Reductase (Nad(P)H), EC 1.3.1.24
   NADPH + H+ + Biliverdin <-> NADP + Bilirubin  (cytosol)
   Genes: ctm:Cabther_A1380

Genes: lic:LIC_20132, pth:PTH_0951, lil:LA_4217, deu:DBW_0325, tto:Thethe_02117, lil:LB_155, lic:LIC_11534, mka:MK0192, tpz:Tph_c17350, paut:Pdca_14000, cfus:CYFUS_006241, lbj:LBJ_4177, kal:KALB_1452, ctm:Cabther_A1380, lis:LIL_20018, ial:IALB_0540, ccj:UL81_08255, lic:LIC_13358, csr:Cspa_c34350, lil:LB_017, fnf:BSQ88_05960, lic:LIC_20011, dsx:GD604_01420, apre:CNX65_15855, tee:Tel_08575, lil:LA_0237, lic:LIC_20124, prm:EW15_1629, lic:LIC_20017, lil:LB_016, ful:C4N20_15045, lis:LIL_20138, lic:LIC_20131, lis:LIL_20009, lil:LB_011, lil:LA_2690, lil:LA_4204, fnf:BSQ88_02390, lil:LA_4205, lic:LIC_20128, lic:LIC_20129, lil:LB_150, lil:LB_156, lil:LB_152, lis:LIL_13474, lil:LB_151, lil:LB_160